AGORA2 Streptococcus agalactiae MRI Z1 212: Methionine and cysteine metabolism
Organism: Streptococcus agalactiae MRI Z1 212
24 reactions and 31 genes.

- Acetyl-CoA + L-homoserine <-> O-Acetyl-L-homoserine + Coenzyme A in the cytosol. homoserine O-trans-acetylase (EC 2.3.1.31), no gene assigned.
- O-Acetyl-L-homoserine + Reduced thioredoxin + thiosulfate(2-) <-> Acetate + proton + L-homocysteine + Sulfite + Oxidized thioredoxin in the cytosol. O-Acetyl-L-homoserine acetate-lyase (EC 2.5.1.49), no gene assigned.
- O-Acetyl-L-serine + Reduced thioredoxin + thiosulfate(2-) <-> Acetate + L-cysteine + proton + Sulfite + Oxidized thioredoxin in the cytosol. cysteine synthase (Thiosulfate) (EC 2.5.1.47), encoded by SAG0160_RS115635.
- L-cysteine + Water -> Hydrogen sulfide + Ammonium + Pyruvate in the cytosol. Cysteine Desulfhydrase (EC 4.4.1.1), encoded by SAG0160_RS121135 or WP_000568324.1.
- O-Acetyl-L-serine + Hydrogen sulfide -> Acetate + L-cysteine + proton in the cytosol. cysteine synthase (EC 2.5.1.47), encoded by 1154875.3.1183_5.peg.
- 3-Sulfolactate <-> proton + Pyruvate + Sulfite in the cytosol. 3-sulfolactate bisulfite-lyase, encoded by SAG0160_RS114090 or gloA [WP_001116199.1].
- 3-mercaptopyruvate + Sulfite -> Pyruvate + thiosulfate(2-) in the cytosol. 3-Mercaptopyruvate:Cyanide Sulfurtransferase (EC 2.8.1.2), encoded by WP_000009965.1 or SAG0160_RS112225.
- L-Methionine Sulfoxide + Reduced thioredoxin <-> Water + L-methionine + Oxidized thioredoxin in the cytosol. L-methionine-S-oxide reductase, reversible (EC 1.8.4.13, 1.8.4.14), encoded by SAG0160_RS113965.
- ATP + Water + L-methionine -> S-Adenosyl-L-methionine + hydrogenphosphate + Diphosphate in the cytosol. Methionine Adenosyltransferase (EC 2.5.1.6), encoded by SAG0160_RS118560 or SAG0160_RS117315.
- 5 Methyltetrahydropteroyltri L glutamate + S-Adenosyl-L-homocysteine + proton <-> S-Adenosyl-L-methionine + Tetrahydropteroyltri L glutamate in the cytosol. Methyltransferase (EC 2.1.1.-), encoded by WP_000241559.1 or SAG0160_RS119450.
- 3 S-Adenosyl-L-methionine <-> 3 5-Methylthioadenosine + 4 proton + Nicotianamine in the cytosol. S-adenosyl-L-methionine:S-adenosyl-L-methionine 3-amino-3-carboxypropyltransferase, encoded by SAG0160_RS115635.
- S-Adenosyl-L-methionine + L-homocysteine -> S-Adenosyl-L-homocysteine + proton + L-methionine in the cytosol. homocysteine S-methyltransferase (EC 2.1.1.10), encoded by 1154875.3.1341.peg.
- S-Adenosyl-L-homocysteine + Water <-> Adenosine + L-homocysteine in the cytosol. Adenosylhomocysteinase (EC 3.3.1.1), encoded by WP_000158740.1 or WP_000128173.1 or SAG0160_RS113310.
- L-homocysteine + L-serine -> L-cystathionine + Water in the cytosol. Cystathionine Beta-Synthase (EC 4.2.1.22), encoded by 1154875.3.1183_5.peg.
- L-cystathionine + Water -> L-homocysteine + Ammonium + Pyruvate in the cytosol. cystathionine b-lyase (EC 4.4.1.8), encoded by 1154875.3.30_18.peg.
- L-homocysteine + S-Methyl-L-methionine -> proton + 2 L-methionine in the cytosol. Homocysteine Methyltransferase (EC 2.1.1.10), encoded by WP_000532341.1 or SAG0160_RS114925.
- 5-Methyltetrahydrofolate + L-homocysteine <-> proton + L-methionine + 5,6,7,8-Tetrahydrofolate in the cytosol. 5-MethyltetrahydrofolateL-homocysteine S-methyltransferase (EC 2.1.1.13), no gene assigned.
- 5 Methyltetrahydropteroyltri L glutamate + L-homocysteine -> L-methionine + Tetrahydropteroyltri L glutamate in the cytosol. 5 methyltetrahydropteroyltriglutamate homocysteine S methyltransferase (EC 2.1.1.14), encoded by 1154875.3.397_18.peg.
- S-Adenosyl-L-homocysteine + Water <-> Adenine + S-Ribosyl-L-homocysteine in the cytosol. S-adenosylhomocysteine nucleosidase reversible (EC 3.2.2.9), encoded by SAG0160_RS113865 and SAG0160_RS113865.
- S-Ribosyl-L-homocysteine -> 4,5-dihydroxy-2,3-pentanedione + L-homocysteine in the cytosol. S-ribosylhomocysteine cleavage enzyme (EC 4.4.1.21), encoded by WP_000159885.1 or SAG0160_RS115500.
- 3-Mercaptolactate + Nicotinamide adenine dinucleotide <-> proton + 3-mercaptopyruvate + Nicotinamide adenine dinucleotide - reduced in the cytosol. 3-Mercaptolactate:NAD+ Oxidoreductase (EC 1.1.1.27), encoded by SAG0160_RS116835 or SAG0160_RS111260 or WP_000197060.1 or QOR44_RS04470 [WP_000127487.1].
- hydrogen cyanide + 3-mercaptopyruvate -> proton + Pyruvate + thiocyanate in the cytosol. 3-Mercaptopyruvate Sulfurtransferase (EC 2.8.1.2), encoded by WP_000009965.1 or SAG0160_RS112225.
- Acetyl-CoA + L-serine -> O-Acetyl-L-serine + Coenzyme A in the cytosol. Serine acetyltransferase (EC 2.3.1.30), encoded by 1154875.3.105_1.peg.
- L-serine -> Ammonium + Pyruvate in the cytosol. L-Serine Ammonia-Lyase Ec:4.3.1.17, encoded by SAG0160_RS119215 and SAG0160_RS119210.

Genes: WP_000241559.1, SAG0160_RS119450, WP_000158740.1, WP_000128173.1, SAG0160_RS113310, SAG0160_RS113865, SAG0160_RS115635, SAG0160_RS121135, WP_000568324.1, 1154875.3.1183_5.peg, 1154875.3.30_18.peg, 1154875.3.1341.peg, WP_000532341.1, SAG0160_RS114925, WP_000009965.1, SAG0160_RS112225, SAG0160_RS116835, SAG0160_RS111260, WP_000197060.1, QOR44_RS04470, SAG0160_RS118560, SAG0160_RS117315, SAG0160_RS113965, 1154875.3.397_18.peg, WP_000159885.1, SAG0160_RS115500, 1154875.3.105_1.peg, SAG0160_RS114090, gloA, SAG0160_RS119215, SAG0160_RS119210